One subsystem of Path2Models BMID000000141199, a genome-scale metabolic model of Desulfurivibrio alkaliphilus (strain DSM 19089 / UNIQEM U267 / AHT2): 2 reactions and 4 genes.
The model assigns no subsystems; reactions are grouped by the KEGG pathway of their KEGG reaction, so a group may be only a fragment of its pathway. Arrows are two-way because the pipeline did not curate directions.

1. phosphoenolpyruvate 2,3-phosphonomutase, EC 5.4.2.9
   H(+) + phosphoenolpyruvate ⇌ 3-phosphonatopyruvate  (intracellular)
   Genes: DaAHT2_1860 or MetaCyc_GHTX_1900_MONOMER

2. 3-phosphonopyruvate carboxy-lyase, EC 4.1.1.82
   H(+) + CO(2) + phosphonoacetaldehyde ⇌ 2 H(+) + 3-phosphonatopyruvate  (intracellular)
   Genes: DaAHT2_1859 or MetaCyc_GHTX_1899_MONOMER

Subsystem: Phosphonate and phosphinate metabolism